Path2Models BMID000000140321: Synthesis and degradation of ketone bodies
Organism: Marinithermus hydrothermalis (strain DSM 14884 / JCM 11576 / T1)
3 reactions and 5 genes.
The model assigns no subsystems; reactions are grouped by the KEGG pathway of their KEGG reaction, so a group may be only a fragment of its pathway. Arrows are two-way because the pipeline did not curate directions.

reaction | equation | compartment | EC | gene rule | PMID
MNXR341_i: Acetyl-CoA:acetyl-CoA C-acetyltransferase | CoA + acetoacetyl-CoA(4-) <=> 2 acetyl-CoA(4-) | intracellular | 2.3.1.16, 2.3.1.9 | Marky_1055 | -
MNXR2984_i: (S)-3-hydroxy-3-methylglutaryl-CoA acetoacetate-lyase (acetyl-CoA-forming) | acetoacetate + acetyl-CoA(4-) <=> (3S)-3-hydroxy-3-methylglutaryl-CoA(5-) | intracellular | 4.1.3.4 | Marky_0917 or MetaCyc_GHEE_945_MONOMER | -
MNXR943_i: (R)-3-Hydroxybutanoate:NAD+ oxidoreductase | (R)-3-hydroxybutanoate + NAD(+) <=> H(+) + NADH(2-) + acetoacetate | intracellular | 1.1.1.30 | Marky_0025 or MetaCyc_GHEE_26_MONOMER | -